One subsystem of bin19.fa_assembly.RAST.mdl (vicru93/Community-scale-metabolic-modelling-in-AD), a genome-scale metabolic model of an organism or community that the file does not name: 12 reactions and 14 genes.
The model file names no subsystems; reactions are grouped by the subsystem or pathway that their identifiers have in BiGG, VMH, KEGG or MetaCyc, so a group may be only a fragment of its pathway.

- NADPH + H+ + 1-Hydroxy-2-methyl-2-butenyl 4-diphosphate -> H2O + NADP + DMAPP in the cytosol. dimethyallyl diphosphate:NADP+ oxidoreductase (EC 1.17.1.2), encoded by bin19.fa_assembly.RAST.CDS.328 and bin19.fa_assembly.RAST.CDS.328_mRNA.
- Isopentenyldiphosphate + DMAPP -> PPi + H+ + Geranyldiphosphate in the cytosol. Dimethylallyl-diphosphate:isopentenyl-diphosphate (EC 2.5.1.1), no gene assigned.
- Isopentenyldiphosphate + Geranyldiphosphate -> PPi + H+ + Farnesyldiphosphate in the cytosol. Geranyl-diphosphate:isopentenyl-diphosphate geranyltrans-transferase (EC 2.5.1.10), encoded by bin19.fa_assembly.RAST.CDS.538_mRNA and bin19.fa_assembly.RAST.CDS.538.
- 3 Isopentenyldiphosphate + Farnesyldiphosphate -> 3 PPi + 3 H+ + all-trans-Hexaprenyl diphosphate in the cytosol. (2E,6E)-farnesyl-diphosphate:isopentenyl-diphosphate farnesyltranstransferase (adding 3 isopentenyl units) (EC 2.5.1.83), no gene assigned.
- Isopentenyldiphosphate + Geranyldiphosphate -> PPi + H+ + (2Z,6E)-Farnesyl diphosphate in the cytosol. Z-farnesyl diphosphate synthase (EC 2.5.1.68), encoded by bin19.fa_assembly.RAST.CDS.2036_mRNA and bin19.fa_assembly.RAST.CDS.2036.
- NADP + 2-C-methyl-D-erythritol4-phosphate <-> NADPH + H+ + 1-deoxy-D-xylulose5-phosphate in the cytosol. 1-Deoxy-D-xylulose-5-phosphate isomeroreductase (EC 1.1.1.267), encoded by bin19.fa_assembly.RAST.CDS.171 and bin19.fa_assembly.RAST.CDS.171_mRNA and bin19.fa_assembly.RAST.CDS.808_mRNA and bin19.fa_assembly.RAST.CDS.808.
- NADH + H+ + 1-Hydroxy-2-methyl-2-butenyl 4-diphosphate -> H2O + NAD + DMAPP in the cytosol. 1-hydroxy-2-methyl-2-(E)-butenyl 4-diphosphate reductase (dmpp) (EC 1.17.1.2), encoded by (bin19.fa_assembly.RAST.CDS.328 and bin19.fa_assembly.RAST.CDS.328_mRNA) or bin19.fa_assembly.RAST.CDS.328.
- NADH + H+ + 1-Hydroxy-2-methyl-2-butenyl 4-diphosphate -> H2O + NAD + Isopentenyldiphosphate in the cytosol. isopentenyl-diphosphate:NAD+ oxidoreductase (EC 1.17.1.2), encoded by bin19.fa_assembly.RAST.CDS.328 and bin19.fa_assembly.RAST.CDS.328_mRNA.
- NADPH + H+ + 1-Hydroxy-2-methyl-2-butenyl 4-diphosphate -> H2O + NADP + Isopentenyldiphosphate in the cytosol. isopentenyl-diphosphate:NAD(P)+ oxidoreductase (EC 1.17.1.2), encoded by (bin19.fa_assembly.RAST.CDS.328 and bin19.fa_assembly.RAST.CDS.328_mRNA) or bin19.fa_assembly.RAST.CDS.328.
- CTP + 2-C-methyl-D-erythritol4-phosphate -> PPi + 4--cytidine5-diphospho-2-C-methyl-D-erythritol in the cytosol. CTP: 2-C-Methyl-D-erythritol 4-phosphate cytidylyltransferase (EC 2.7.7.60), no gene assigned.
- ATP + 4--cytidine5-diphospho-2-C-methyl-D-erythritol -> ADP + H+ + 2-phospho-4--cytidine5-diphospho-2-C-methyl-D-erythritol in the cytosol. ATP:4-(Cytidine 5'-diphospho)-2-C-methyl-D-erythritol 2-phosphotransferase (EC 2.7.1.148), encoded by bin19.fa_assembly.RAST.CDS.96_mRNA and bin19.fa_assembly.RAST.CDS.2294_mRNA and bin19.fa_assembly.RAST.CDS.2294 and bin19.fa_assembly.RAST.CDS.96.
- 2-phospho-4--cytidine5-diphospho-2-C-methyl-D-erythritol -> CMP + 2-C-methyl-D-erythritol2-4-cyclodiphosphate in the cytosol. 2-Phospho-4-(cytidine 5'-diphospho)-2-C-methyl-D-erythritol CMP-lyase (cyclizing) (EC 4.6.1.12), no gene assigned.

Subsystem: Terpenoid backbone biosynthesis